Pathway: Styrene degradation - Helicobacter pylori Puno120
KEGG pathway hep00643
Organism: Helicobacter pylori Puno120 (Prokaryotes > Bacteria > Campylobacterota > Helicobacter)
The steps and any description are KEGG's general ones. This genome's genes are matched to them by orthology.
Class: Metabolism > Xenobiotics biodegradation and metabolism

Reactions
  Acrylamide => Acrylic acid. Acrylic acid + Ammonia <=> Acrylamide + H2O (R05551, EC 3.5.1.4). Catalysed by amidase: amiE (HPPN120_01495).
  2-Phenylacetamide => Phenylacetic acid. 2-Phenylacetamide + H2O <=> Phenylacetic acid + Ammonia (R02540, EC 3.5.1.4). Catalysed by amidase: amiE.
